. (ModelSEED/MicrobiomeNotebooks): Fatty acid elongation
Organism: Anaerobutyricum hallii DSM 3353
12 reactions and 2 genes.
The model file names no subsystems; reactions are grouped by the subsystem or pathway that their identifiers have in BiGG, VMH, KEGG or MetaCyc, so a group may be only a fragment of its pathway.

1. Hexanoyl-CoA:acetyl-CoA C-acyltransferase, EC 2.3.1.16
   CoA + 3-Oxooctanoyl-CoA → Acetyl-CoA + Hexanoyl-CoA  (cytosol)
   Genes: MPKEFC_09415

2. butanoyl-CoA:acetyl-CoA C-butanoyltransferase, EC 2.3.1.16, 2.3.1.9
   Acetyl-CoA + Butyryl-CoA ⇌ CoA + 3-Oxohexanoyl-CoA  (cytosol)
   Genes: MPKEFC_09415 or MPKEFC_09415

3. (S)-Hydroxydecanoyl-CoA hydro-lyase, EC 4.2.1.17, 4.2.1.74
   (S)-Hydroxydecanoyl-CoA ⇌ H2O + (2E)-Decenoyl-CoA  (cytosol)
   Genes: MPKEFC_09410

4. (S)-3-Hydroxydodecanoyl-CoA hydro-lyase, EC 4.2.1.17, 4.2.1.74
   (S)-3-Hydroxydodecanoyl-CoA ⇌ H2O + (2E)-Dodecenoyl-CoA  (cytosol)
   Genes: MPKEFC_09410

5. (S)-3-Hydroxyhexadecanoyl-CoA hydro-lyase, EC 4.2.1.17, 4.2.1.74
   (S)-3-Hydroxyhexadecanoyl-CoA ⇌ H2O + (2E)-Hexadecenoyl-CoA  (cytosol)
   Genes: MPKEFC_09410

6. Octanoyl-CoA:acetyl-CoA C-acyltransferase, EC 2.3.1.16
   CoA + 3-Oxodecanoyl-CoA → Acetyl-CoA + Octanoyl-CoA  (cytosol)
   Genes: MPKEFC_09415

7. myristoyl-CoA:acetylCoA C-myristoyltransferase, EC 2.3.1.155, 2.3.1.16
   CoA + 3-Oxopalmitoyl-CoA → Acetyl-CoA + Myristoyl-CoA  (cytosol)
   Genes: MPKEFC_09415

8. (S)-Hydroxyoctanoyl-CoA hydro-lyase, EC 4.2.1.17, 4.2.1.74
   (S)-Hydroxyoctanoyl-CoA ⇌ H2O + (2E)-Octenoyl-CoA  (cytosol)
   Genes: MPKEFC_09410

9. Decanoyl-CoA:acetyl-CoA C-acyltransferase, EC 2.3.1.16
   CoA + 3-Oxododecanoyl-CoA → Acetyl-CoA + Decanoyl-CoA  (cytosol)
   Genes: MPKEFC_09415

10. (S)-3-Hydroxytetradecanoyl-CoA hydro-lyase, EC 4.2.1.17, 4.2.1.74
   (S)-3-Hydroxytetradecanoyl-CoA ⇌ H2O + (2E)-Tetradecenoyl-CoA  (cytosol)
   Genes: MPKEFC_09410

11. (S)-Hydroxyhexanoyl-CoA hydro-lyase, EC 4.2.1.-, 4.2.1.17, 4.2.1.74
   (S)-Hydroxyhexanoyl-CoA ⇌ H2O + (2E)-Hexenoyl-CoA  (cytosol)
   Genes: MPKEFC_09410

12. Lauroyl-CoA:acetyl-CoA C-acyltransferase, EC 2.3.1.16
   CoA + 3-Oxotetradecanoyl-CoA → Acetyl-CoA + Lauroyl-CoA  (cytosol)
   Genes: MPKEFC_09415

Genes: MPKEFC_09415, MPKEFC_09410